CparvumIowaII (acalvarezy/Crypto_transcriptomics): genome-scale metabolic model of an organism or community that the file does not name
File model_SI_72h.sbml in the GitHub repository acalvarezy/Crypto_transcriptomics.

The model has 128 reactions, 137 metabolites and 47 genes. Metabolites by compartment: cytoplasm 101, extracellular 26, mitochondrion 9, cytosol 1.
The model file names no subsystems; reactions are grouped by the subsystem or pathway that their identifiers have in BiGG, VMH, KEGG or MetaCyc, so a group may be only a fragment of its pathway.

Subsystems (reactions, genes):
- Exchange and demand reactions: 23, 0
- Transport, extracellular: 16, 1
- Glycolysis / Gluconeogenesis: 10, 9
- Transport: 8, 2
- Nucleotide Salvage Pathway: 7, 7
- Peptide metabolism: 7, 0
- Cysteine Metabolism: 6, 8
- Arginine and proline metabolism: 4, 3
- Oxidative Phosphorylation: 3, 6
- Alternate Carbon Metabolism: 3, 3
- Purine metabolism: 3, 2
- Pyruvate metabolism: 3, 3
- Reactions with no subsystem: 3, 0
- Purine and Pyrimidine Biosynthesis: 3, 0
- Glycine and Serine Metabolism: 3, 0
- Glutamate metabolism: 2, 1
- Methionine Metabolism: 2, 1
- Nucleotides: 2, 2
- Transport, mitochondria: 2, 1
- Citric Acid Cycle: 2, 2
- Glutathione metabolism: 2, 0
- Glucan Metabolism: 2, 0
- Cofactor and Prosthetic Group Biosynthesis: 1, 2
- Transport, Mitochondrial: 1, 1
- GlycolysisGluconeogenesis: 1, 1
- Anaplerotic Reactions: 1, 1
- Intracellular demand: 1, 0
- Nucleotide Metabolism: 1, 0
- Glycerophospholipid metabolism: 1, 0
- Vitamin B6 metabolism: 1, 0
- Alanine and aspartate metabolism;Nitrogen metabolism: 1, 0
- Pyridoxine Metabolism: 1, 0
- Histidine metabolism: 1, 0
- Alanine and Aspartate Metabolism: 1, 0

Biomass reaction generic_biomass: 0.1364 L-Alanine [cytoplasm] + 0.1349 L-Arginine [cytoplasm] + 0.6245 L-Asparagine [cytoplasm] + 0.2994 L-Aspartate [cytoplasm] + 60.01 ATP [cytoplasm] + 0.0674 L-Cysteine [cytoplasm] + 0.1353 L-Glutamine [cytoplasm] + 0.3505 L-Glutamate [cytoplasm] + 0.1827 Glycine [cytoplasm] + 0.1063 L-Histidine [cytoplasm] + 0.3566 L-Isoleucine [cytoplasm] + 0.3405 L-Leucine [cytoplasm] + 0.5124 L-Lysine [cytoplasm] + 0.1019 L-Methionine [cytoplasm] + 0.1823 L-Phenylalanine [cytoplasm] + 0.1085 L-Proline [cytoplasm] + 0.3055 L-Serine [cytoplasm] + 0.2045 L-Threonine [cytoplasm] + 0.02095 L-Tryptophan [cytoplasm] + 0.1379 L-Tyrosine [cytoplasm] + 0.203 L-Valine [cytoplasm] => 59.81 ADP [cytoplasm] + biomass [cytosol] + 59.81 H+ [cytoplasm] + 59.806 Phosphate [cytoplasm]